One subsystem of . (ModelSEED/MicrobiomeNotebooks), a genome-scale metabolic model of Anaerostipes caccae L1-92: 4 reactions and 4 genes.
The model file names no subsystems; reactions are grouped by the subsystem or pathway that their identifiers have in BiGG, VMH, KEGG or MetaCyc, so a group may be only a fragment of its pathway.

reaction | equation | compartment | EC | gene rule | PMID
ATP phosphohydrolase (molybdate-importing) | H2O [cytosol] + ATP [cytosol] + Molybdate [extracellular] → ADP [cytosol] + Phosphate [cytosol] + H+ [cytosol] + Molybdate [cytosol] | several | 3.6.3.29, 3.A.1.8.- | KCEMEB_11815 | -
adenylyl-molybdopterin:molybdate molybdate transferase (AMP-forming) | H+ + Molybdate + 5'-O-{[({[(5aR,8R,9aR)-2-amino-4-oxo-6-sulfanyl-7-sulfido-3,5,5a,8,9a,10-hexahydro-4H-pyrano[3,2-g]pteridin-8-yl]methoxy}phosphinato)oxy]phosphinato}adenosine → H2O + AMP + Mo-molybdopterin | cytosol | 2.10.1.1 | KCEMEB_11955 | -
[c0] | H2O + (8S)-3',8-cyclo-7,8-dihydroguanosine 5'-triphosphate ⇌ PPi + 8-amino-2,12,12-trihydroxy-4,4a,5a,6,9,10,11,11a,12,12a-decahydro-[1,3,2]dioxaphosphinino[4',5':5,6]pyrano[3,2-g]pteridine 2-oxide | cytosol | 4.6.1.17 | KCEMEB_11950 | -
ATP:molybdopterin adenylyltransferase | ATP + Molybdopterin ⇌ PPi + 5'-O-{[({[(5aR,8R,9aR)-2-amino-4-oxo-6-sulfanyl-7-sulfido-3,5,5a,8,9a,10-hexahydro-4H-pyrano[3,2-g]pteridin-8-yl]methoxy}phosphinato)oxy]phosphinato}adenosine | cytosol | 2.7.7.75 | KCEMEB_11940 | -

Subsystem: molybdenum cofactor biosynthesis